One subsystem of Path2Models BMID000000140505, a genome-scale metabolic model of Escherichia coli (strain B / REL606): 2 reactions and 7 genes.
The model assigns no subsystems; reactions are grouped by the KEGG pathway of their KEGG reaction, so a group may be only a fragment of its pathway. Arrows are two-way because the pipeline did not curate directions.

- 2-oxoglutarate + L-tyrosine zwitterion <-> 3-(4-hydroxyphenyl)pyruvate + L-glutamate in the intracellular. L-tyrosine:2-oxoglutarate aminotransferase (EC 2.6.1.1, 2.6.1.5, 2.6.1.57, 2.6.1.9), encoded by ECB_00932 or ECB_01923 or ECB_03926 or MetaCyc_GCQD_1131_MONOMER or MetaCyc_GCQD_4187_MONOMER. KEGG R00734.
- prephenate + NAD(+) <-> NADH(2-) + CO(2) + 3-(4-hydroxyphenyl)pyruvate in the intracellular. Prephenate:NAD+ oxidoreductase(decarboxylating) (EC 1.3.1.12, 1.3.1.43, 1.3.1.52), encoded by ECB_02489 or MetaCyc_GCQD_2706_MONOMER. KEGG R01728.

Genes: ECB_00932, ECB_01923, ECB_03926, MetaCyc_GCQD_1131_MONOMER, MetaCyc_GCQD_4187_MONOMER, ECB_02489, MetaCyc_GCQD_2706_MONOMER

Subsystem: Novobiocin biosynthesis